One subsystem of Arabidopsis (sysbiolux/ISB705MetabolicNetworkModeling), a genome-scale metabolic model of Arabidopsis thaliana: 4 reactions and 2 genes.
The model file names no subsystems; reactions are grouped by the subsystem or pathway that their identifiers have in BiGG, VMH, KEGG or MetaCyc, so a group may be only a fragment of its pathway.

reaction | equation | compartment | EC | gene rule | PMID
Propionyladenylate:CoA propionyltransferase | H+ + AMP + Propanoyl-CoA ⇌ CoA + Propionyladenylate | cytoplasm | - | - | -
ATP:propanoate adenyltransferase | Diphosphate + Propionyladenylate ⇌ ATP + Propanoate | cytoplasm | - | - | -
2-Hydroxybutyrate:NAD+ oxidoreductase | NAD+ + 2-Hydroxybutanoic acid ⇌ H+ + NADH + 2-Oxobutanoate | cytoplasm | - | AT4G17260 | -
Propanoyl-CoA:(acceptor) 2,3-oxidoreductase | Propanoyl-CoA + Electron-transferring flavoprotein ⇌ Propenoyl-CoA + Reduced electron-transferring flavoprotein | cytoplasm | - | IBR3 | -

Subsystem: Propanoate metabolism